Homologous recombination - Serratia marcescens SM39
KEGG pathway smar03440
Organism: Serratia marcescens SM39 (Prokaryotes > Bacteria > Enterobacteria > Serratia)
Genes are placed on KEGG's reference pathway by orthology. The organism may not use every step.
Class: Genetic Information Processing > Replication and repair

[Genes]
- recJ (SM39_3476): ssDNA exonuclease, 5' --> 3'-specific [K07462; EC 3.1.-.-]
- ssb (SM39_3895): single-stranded DNA-binding protein [K03111]
- recF (SM39_4444): gap repair protein [K03629]
- recO (SM39_3265): gap repair protein [K03584]
- recR (SM39_0458): recombination protein RecR [K06187]
- recA (SM39_0160): DNA strand exchange and recombination protein with protease and nuclease activity [K03553]
- SM39_pSMC2_72: DNA recombinase A [K03553]
- polA (SM39_4505): DNA polymerase I [K02335; EC 2.7.7.7]
- ruvA (SM39_2251): component of RuvABC resolvasome, regulatory subunit [K03550]
- ruvB (SM39_2250): ATP-dependent DNA helicase, component of RuvABC resolvasome [K03551; EC 5.6.2.4]
- ruvC (SM39_2252): component of RuvABC resolvasome, endonuclease [K01159; EC 3.1.21.10]
- recG (SM39_4523): ATP-dependent DNA helicase [K03655; EC 5.6.2.4]
- recB (SM39_3417): exonuclease V subunit beta [K03582; EC 3.1.11.5]
- recC (SM39_3419): exonuclease V subunit gamma [K03583; EC 3.1.11.5]
- recD (SM39_3416): exonuclease V subunit alpha [K03581; EC 3.1.11.5]
- dnaE (SM39_3373): DNA polymerase III, alpha subunit [K02337; EC 2.7.7.7]
- dnaN (SM39_4445): DNA polymerase III, beta subunit [K02338; EC 2.7.7.7]
- dnaX (SM39_0456): DNA polymerase III/DNA elongation factor III, tau and gamma subunits [K02343; EC 2.7.7.7]
- holA (SM39_0621): DNA polymerase III, delta subunit [K02340; EC 2.7.7.7]
- holB (SM39_1382): DNA polymerase III, delta prime subunit [K02341; EC 2.7.7.7]
- dnaQ (SM39_0194): DNA polymerase III, epsilon subunit [K02342; EC 2.7.7.7]
- SM39_0557: DNA polymerase III, theta subunit [K02345; EC 2.7.7.7]
- holE (SM39_1414): DNA polymerase III, theta subunit [K02345; EC 2.7.7.7]
- SM39_2774: DNA polymerase III, theta subunit [K02345; EC 2.7.7.7]
- holC (SM39_4832): DNA polymerase III, chi subunit [K02339; EC 2.7.7.7]
- holD (SM39_4987): DNA polymerase III, psi subunit [K02344; EC 2.7.7.7]
- priA (SM39_4633): primosome assembly protein PriA [K04066; EC 5.6.2.4]
- priB (SM39_4728): primosomal protein N [K02686]
- priC (SM39_0453): primosomal replication protein N'' [K04067]
